One subsystem of filtered-Reactions.tbl (DriesClose/Validation-PaRMMoSaHN), a genome-scale metabolic model of an organism or community that the file does not name: 5 reactions and 1 gene.

1. butanal:NAD+ oxidoreductase (CoA-acylating), EC 1.2.1.57
   NAD + CoA + Butanal ⇌ H+ + NADH + Butyryl-CoA  (cytosol)
   Genes: KMAKEL_11665
   KEGG R01172; MetaNetX MNXR96320

2. butanal:NADP+ oxidoreductase (CoA-acylating), EC 1.2.1.57
   NADP + CoA + Butanal ⇌ H+ + NADPH + Butyryl-CoA  (cytosol)
   Genes: KMAKEL_11665
   KEGG R01173; MetaNetX MNXR106851

3. (S)-3-Hydroxybutanoyl-CoA hydro-lyase, EC 4.2.1.150
   (S)-3-Hydroxybutyryl-CoA ⇌ H2O + Crotonyl-CoA  (cytosol)
   KEGG R03026; MetaNetX MNXR97883

4. (3R)-3-Hydroxybutanoyl-CoA hydro-lyase, EC 4.2.1.150
   (R)-3-Hydroxybutanoyl-CoA ⇌ H2O + Crotonyl-CoA  (cytosol)
   KEGG R03027; MetaNetX MNXR107898

5. rxn03874, EC 4.2.1.150
   H+ + H2O + Crotonyl-CoA ⇌ 3-Hydroxybutanoyl-CoA  (cytosol)
   KEGG R05595; MetaNetX MNXR109706

Subsystem: pyruvate fermentation to butanol II (engineered)